irreversible_cochliobolus_maize_leaf_community (niazchebuet/mazie_CH): Reactions with no subsystem (part 19 of 174)
Organism: an organism or community that the file does not name
3767 reactions and 3447 genes.

745. (rev) (MR00799[d]_REV)
   Cis-Delta13-3-Oxo-Lacceroyl-Acps + CO2 + Holo-Acp-Synthases -> Malonyl-[Acyl-Carrier Protein] + Cis-Delta11-Melissoyl-Acps  (d)
   Genes: GRMZM2G003190 or GRMZM2G012863 or GRMZM2G003190 or GRMZM2G168956 or GRMZM2G003190 or fae2 or GRMZM2G003190 or GRMZM2G111677 or GRMZM2G003190 or GRMZM5G854500 or GRMZM2G003190 or GRMZM2G151476 or GRMZM2G003190 or GRMZM2G152105 or GRMZM2G003190 or GRMZM2G104626 or GRMZM2G003190 or AC233893.1_FGP003 or GRMZM2G003190 or GRMZM2G036411 or GRMZM2G003190 or GRMZM2G060481 or GRMZM2G003190 or GRMZM2G393897 or GRMZM2G003190 or GRMZM2G108894 or GRMZM2G003190 or GRMZM2G072205 or GRMZM2G003190 or GRMZM2G135498 or GRMZM2G003190 or GRMZM2G168304 or GRMZM2G003190 or GRMZM2G160417 or GRMZM2G003190 or GRMZM2G156620 or GRMZM2G003190 or GRMZM2G477683 or GRMZM2G003190 or GRMZM2G007757 or GRMZM2G003190 or GRMZM2G569948 or GRMZM2G003190 or GRMZM5G894016 or GRMZM2G003190 or GRMZM2G003501 or GRMZM2G003190 or GRMZM2G062718 or GRMZM2G003190 or GRMZM2G409312 or GRMZM2G003190 or GRMZM2G022563 or GRMZM2G003190 or GRMZM2G124335 or GRMZM2G003190 or GRMZM2G445602 or GRMZM2G003190 or GRMZM2G164974 or GRMZM2G003190 or GRMZM2G149636 or GRMZM2G003190 or GRMZM2G003138 or GRMZM2G003190 or GRMZM2G063024 or GRMZM2G003190 or GRMZM2G380650 or GRMZM2G003190 or GRMZM2G167438 or GRMZM2G012863 or GRMZM2G168956 or GRMZM2G012863 or fae2 or GRMZM2G012863 or GRMZM2G111677 or GRMZM2G012863 or GRMZM5G854500 or GRMZM2G012863 or GRMZM2G151476 or GRMZM2G012863 or GRMZM2G152105 or GRMZM2G012863 or GRMZM2G104626 or GRMZM2G012863 or AC233893.1_FGP003 or GRMZM2G012863 or GRMZM2G036411 or GRMZM2G012863 or GRMZM2G060481 or GRMZM2G012863 or GRMZM2G393897 or GRMZM2G012863 or GRMZM2G108894 or GRMZM2G012863 or GRMZM2G072205 or GRMZM2G012863 or GRMZM2G135498 or GRMZM2G012863 or GRMZM2G168304 or GRMZM2G012863 or GRMZM2G160417 or GRMZM2G012863 or GRMZM2G156620 or GRMZM2G012863 or GRMZM2G477683 or GRMZM2G012863 or GRMZM2G007757 or GRMZM2G012863 or GRMZM2G569948 or GRMZM2G012863 or GRMZM5G894016 or GRMZM2G012863 or GRMZM2G003501 or GRMZM2G012863 or GRMZM2G062718 or GRMZM2G012863 or GRMZM2G409312 or GRMZM2G012863 or GRMZM2G022563 or GRMZM2G012863 or GRMZM2G124335 or GRMZM2G012863 or GRMZM2G445602 or GRMZM2G012863 or GRMZM2G164974 or GRMZM2G012863 or GRMZM2G149636 or GRMZM2G012863 or GRMZM2G003138 or GRMZM2G012863 or GRMZM2G063024 or GRMZM2G012863 or GRMZM2G380650 or GRMZM2G012863 or GRMZM2G167438 or GRMZM2G168956 or fae2 or GRMZM2G168956 or GRMZM2G111677 or GRMZM2G168956 or GRMZM5G854500 or GRMZM2G168956 or GRMZM2G151476 or GRMZM2G168956 or GRMZM2G152105 or GRMZM2G168956 or GRMZM2G104626 or GRMZM2G168956 or AC233893.1_FGP003 or GRMZM2G168956 or GRMZM2G036411 or GRMZM2G168956 or GRMZM2G060481 or GRMZM2G168956 or GRMZM2G393897 or GRMZM2G168956 or GRMZM2G108894 or GRMZM2G168956 or GRMZM2G072205 or GRMZM2G168956 or GRMZM2G135498 or GRMZM2G168956 or GRMZM2G168304 or GRMZM2G168956 or GRMZM2G160417 or GRMZM2G168956 or GRMZM2G156620 or GRMZM2G168956 or GRMZM2G477683 or GRMZM2G168956 or GRMZM2G007757 or GRMZM2G168956 or GRMZM2G569948 or GRMZM2G168956 or GRMZM5G894016 or GRMZM2G168956 or GRMZM2G003501 or GRMZM2G168956 or GRMZM2G062718 or GRMZM2G168956 or GRMZM2G409312 or GRMZM2G168956 or GRMZM2G022563 or GRMZM2G168956 or GRMZM2G124335 or GRMZM2G168956 or GRMZM2G445602 or GRMZM2G168956 or GRMZM2G164974 or GRMZM2G168956 or GRMZM2G149636 or GRMZM2G168956 or GRMZM2G003138 or GRMZM2G168956 or GRMZM2G063024 or GRMZM2G168956 or GRMZM2G380650 or GRMZM2G168956 or GRMZM2G167438 or fae2 or GRMZM2G111677 or fae2 or GRMZM5G854500 or fae2 or GRMZM2G151476 or fae2 or GRMZM2G152105 or fae2 or GRMZM2G104626 or fae2 or AC233893.1_FGP003 or fae2 or GRMZM2G036411 or fae2 or GRMZM2G060481 or fae2 or GRMZM2G393897 or fae2 or GRMZM2G108894 or fae2 or GRMZM2G072205 or fae2 or GRMZM2G135498 or fae2 or GRMZM2G168304 or fae2 or GRMZM2G160417 or fae2 or GRMZM2G156620 or fae2 or GRMZM2G477683 or fae2 or GRMZM2G007757 or fae2 or GRMZM2G569948 or fae2 or GRMZM5G894016 or fae2 or GRMZM2G003501 or fae2 or GRMZM2G062718 or fae2 or GRMZM2G409312 or fae2 or GRMZM2G022563 or fae2 or GRMZM2G124335 or fae2 or GRMZM2G445602 or fae2 or GRMZM2G164974 or fae2 or GRMZM2G149636 or fae2 or GRMZM2G003138 or fae2 or GRMZM2G063024 or fae2 or GRMZM2G380650 or fae2 or GRMZM2G167438 or GRMZM2G111677 or GRMZM5G854500 or GRMZM2G111677 or GRMZM2G151476 or GRMZM2G111677 or GRMZM2G152105 or GRMZM2G111677 or GRMZM2G104626 or GRMZM2G111677 or AC233893.1_FGP003 or GRMZM2G111677 or GRMZM2G036411 or GRMZM2G111677 or GRMZM2G060481 or GRMZM2G111677 or GRMZM2G393897 or GRMZM2G111677 or GRMZM2G108894 or GRMZM2G111677 or GRMZM2G072205 or GRMZM2G111677 or GRMZM2G135498 or GRMZM2G111677 or GRMZM2G168304 or GRMZM2G111677 or GRMZM2G160417 or GRMZM2G111677 or GRMZM2G156620 or GRMZM2G111677 or GRMZM2G477683 or GRMZM2G111677 or GRMZM2G007757 or GRMZM2G111677 or GRMZM2G569948 or GRMZM2G111677 or GRMZM5G894016 or GRMZM2G111677 or GRMZM2G003501 or GRMZM2G111677 or GRMZM2G062718 or GRMZM2G111677 or GRMZM2G409312 or GRMZM2G111677 or GRMZM2G022563 or GRMZM2G111677 or GRMZM2G124335 or GRMZM2G111677 or GRMZM2G445602 or GRMZM2G111677 or GRMZM2G164974 or GRMZM2G111677 or GRMZM2G149636 or GRMZM2G111677 or GRMZM2G003138 or GRMZM2G111677 or GRMZM2G063024 or GRMZM2G111677 or GRMZM2G380650 or GRMZM2G111677 or GRMZM2G167438 or GRMZM5G854500 or GRMZM2G151476 or GRMZM5G854500 or GRMZM2G152105 or GRMZM5G854500 or GRMZM2G104626 or GRMZM5G854500 or AC233893.1_FGP003 or GRMZM5G854500 or GRMZM2G036411 or GRMZM5G854500 or GRMZM2G060481 or GRMZM5G854500 or GRMZM2G393897 or GRMZM5G854500 or GRMZM2G108894 or GRMZM5G854500 or GRMZM2G072205 or GRMZM5G854500 or GRMZM2G135498 or GRMZM5G854500 or GRMZM2G168304 or GRMZM5G854500 or GRMZM2G160417 or GRMZM5G854500 or GRMZM2G156620 or GRMZM5G854500 or GRMZM2G477683 or GRMZM5G854500 or GRMZM2G007757 or GRMZM5G854500 or GRMZM2G569948 or GRMZM5G854500 or GRMZM5G894016 or GRMZM5G854500 or GRMZM2G003501 or GRMZM5G854500 or GRMZM2G062718 or GRMZM5G854500 or GRMZM2G409312 or GRMZM5G854500 or GRMZM2G022563 or GRMZM5G854500 or GRMZM2G124335 or GRMZM5G854500 or GRMZM2G445602 or GRMZM5G854500 or GRMZM2G164974 or GRMZM5G854500 or GRMZM2G149636 or GRMZM5G854500 or GRMZM2G003138 or GRMZM5G854500 or GRMZM2G063024 or GRMZM5G854500 or GRMZM2G380650 or GRMZM5G854500 or GRMZM2G167438 or GRMZM2G151476 or GRMZM2G152105 or GRMZM2G151476 or GRMZM2G104626 or GRMZM2G151476 or AC233893.1_FGP003 or GRMZM2G151476 or GRMZM2G036411 or GRMZM2G151476 or GRMZM2G060481 or GRMZM2G151476 or GRMZM2G393897 or GRMZM2G151476 or GRMZM2G108894 or GRMZM2G151476 or GRMZM2G072205 or GRMZM2G151476 or GRMZM2G135498 or GRMZM2G151476 or GRMZM2G168304 or GRMZM2G151476 or GRMZM2G160417 or GRMZM2G151476 or GRMZM2G156620 or GRMZM2G151476 or GRMZM2G477683 or GRMZM2G151476 or GRMZM2G007757 or GRMZM2G151476 or GRMZM2G569948 or GRMZM2G151476 or GRMZM5G894016 or GRMZM2G151476 or GRMZM2G003501 or GRMZM2G151476 or GRMZM2G062718 or GRMZM2G151476 or GRMZM2G409312 or GRMZM2G151476 or GRMZM2G022563 or GRMZM2G151476 or GRMZM2G124335 or GRMZM2G151476 or GRMZM2G445602 or GRMZM2G151476 or GRMZM2G164974 or GRMZM2G151476 or GRMZM2G149636 or GRMZM2G151476 or GRMZM2G003138 or GRMZM2G151476 or GRMZM2G063024 or GRMZM2G151476 or GRMZM2G380650 or GRMZM2G151476 or GRMZM2G167438 or GRMZM2G152105 or GRMZM2G104626 or GRMZM2G152105 or AC233893.1_FGP003 or GRMZM2G152105 or GRMZM2G036411 or GRMZM2G152105 or GRMZM2G060481 or GRMZM2G152105 or GRMZM2G393897 or GRMZM2G152105 or GRMZM2G108894 or GRMZM2G152105 or GRMZM2G072205 or GRMZM2G152105 or GRMZM2G135498 or GRMZM2G152105 or GRMZM2G168304 or GRMZM2G152105 or GRMZM2G160417 or GRMZM2G152105 or GRMZM2G156620 or GRMZM2G152105 or GRMZM2G477683 or GRMZM2G152105 or GRMZM2G007757 or GRMZM2G152105 or GRMZM2G569948 or GRMZM2G152105 or GRMZM5G894016 or GRMZM2G152105 or GRMZM2G003501 or GRMZM2G152105 or GRMZM2G062718 or GRMZM2G152105 or GRMZM2G409312 or GRMZM2G152105 or GRMZM2G022563 or GRMZM2G152105 or GRMZM2G124335 or GRMZM2G152105 or GRMZM2G445602 or GRMZM2G152105 or GRMZM2G164974 or GRMZM2G152105 or GRMZM2G149636 or GRMZM2G152105 or GRMZM2G003138 or GRMZM2G152105 or GRMZM2G063024 or GRMZM2G152105 or GRMZM2G380650 or GRMZM2G152105 or GRMZM2G167438 or GRMZM2G104626 or AC233893.1_FGP003 or GRMZM2G104626 or GRMZM2G036411 or GRMZM2G104626 or GRMZM2G060481 or GRMZM2G104626 or GRMZM2G393897 or GRMZM2G104626 or GRMZM2G108894 or GRMZM2G104626 or GRMZM2G072205 or GRMZM2G104626 or GRMZM2G135498 or GRMZM2G104626 or GRMZM2G168304 or GRMZM2G104626 or GRMZM2G160417 or GRMZM2G104626 or GRMZM2G156620 or GRMZM2G104626 or GRMZM2G477683 or GRMZM2G104626 or GRMZM2G007757 or GRMZM2G104626 or GRMZM2G569948 or GRMZM2G104626 or GRMZM5G894016 or GRMZM2G104626 or GRMZM2G003501 or GRMZM2G104626 or GRMZM2G062718 or GRMZM2G104626 or GRMZM2G409312 or GRMZM2G104626 or GRMZM2G022563 or GRMZM2G104626 or GRMZM2G124335 or GRMZM2G104626 or GRMZM2G445602 or GRMZM2G104626 or GRMZM2G164974 or GRMZM2G104626 or GRMZM2G149636 or GRMZM2G104626 or GRMZM2G003138 or GRMZM2G104626 or GRMZM2G063024 or GRMZM2G104626 or GRMZM2G380650 or GRMZM2G104626 or GRMZM2G167438 or AC233893.1_FGP003 or GRMZM2G036411 or AC233893.1_FGP003 or GRMZM2G060481 or AC233893.1_FGP003 or GRMZM2G393897 or AC233893.1_FGP003 or GRMZM2G108894 or AC233893.1_FGP003 or GRMZM2G072205 or AC233893.1_FGP003 or GRMZM2G135498 or AC233893.1_FGP003 or GRMZM2G168304 or AC233893.1_FGP003 or GRMZM2G160417 or AC233893.1_FGP003 or GRMZM2G156620 or AC233893.1_FGP003 or GRMZM2G477683 or AC233893.1_FGP003 or GRMZM2G007757 or AC233893.1_FGP003 or GRMZM2G569948 or AC233893.1_FGP003 or GRMZM5G894016 or AC233893.1_FGP003 or GRMZM2G003501 or AC233893.1_FGP003 or GRMZM2G062718 or AC233893.1_FGP003 or GRMZM2G409312 or AC233893.1_FGP003 or GRMZM2G022563 or AC233893.1_FGP003 or GRMZM2G124335 or AC233893.1_FGP003 or GRMZM2G445602 or AC233893.1_FGP003 or GRMZM2G164974 or AC233893.1_FGP003 or GRMZM2G149636 or AC233893.1_FGP003 or GRMZM2G003138 or AC233893.1_FGP003 or GRMZM2G063024 or AC233893.1_FGP003 or GRMZM2G380650 or AC233893.1_FGP003 or GRMZM2G167438 or GRMZM2G036411 or GRMZM2G060481 or GRMZM2G036411 or GRMZM2G393897 or GRMZM2G036411 or GRMZM2G108894 or GRMZM2G036411 or GRMZM2G072205 or GRMZM2G036411 or GRMZM2G135498 or GRMZM2G036411 or GRMZM2G168304 or GRMZM2G036411 or GRMZM2G160417 or GRMZM2G036411 or GRMZM2G156620 or GRMZM2G036411 or GRMZM2G477683 or GRMZM2G036411 or GRMZM2G007757 or GRMZM2G036411 or GRMZM2G569948 or GRMZM2G036411 or GRMZM5G894016 or GRMZM2G036411 or GRMZM2G003501 or GRMZM2G036411 or GRMZM2G062718 or GRMZM2G036411 or GRMZM2G409312 or GRMZM2G036411 or GRMZM2G022563 or GRMZM2G036411 or GRMZM2G124335 or GRMZM2G036411 or GRMZM2G445602 or GRMZM2G036411 or GRMZM2G164974 or GRMZM2G036411 or GRMZM2G149636 or GRMZM2G036411 or GRMZM2G003138 or GRMZM2G036411 or GRMZM2G063024 or GRMZM2G036411 or GRMZM2G380650 or GRMZM2G036411 or GRMZM2G167438 or GRMZM2G060481 or GRMZM2G393897 or GRMZM2G060481 or GRMZM2G108894 or GRMZM2G060481 or GRMZM2G072205 or GRMZM2G060481 or GRMZM2G135498 or GRMZM2G060481 or GRMZM2G168304 or GRMZM2G060481 or GRMZM2G160417 or GRMZM2G060481 or GRMZM2G156620 or GRMZM2G060481 or GRMZM2G477683 or GRMZM2G060481 or GRMZM2G007757 or GRMZM2G060481 or GRMZM2G569948 or GRMZM2G060481 or GRMZM5G894016 or GRMZM2G060481 or GRMZM2G003501 or GRMZM2G060481 or GRMZM2G062718 or GRMZM2G060481 or GRMZM2G409312 or GRMZM2G060481 or GRMZM2G022563 or GRMZM2G060481 or GRMZM2G124335 or GRMZM2G060481 or GRMZM2G445602 or GRMZM2G060481 or GRMZM2G164974 or GRMZM2G060481 or GRMZM2G149636 or GRMZM2G060481 or GRMZM2G003138 or GRMZM2G060481 or GRMZM2G063024 or GRMZM2G060481 or GRMZM2G380650 or GRMZM2G060481 or GRMZM2G167438 or GRMZM2G393897 or GRMZM2G108894 or GRMZM2G393897 or GRMZM2G072205 or GRMZM2G393897 or GRMZM2G135498 or GRMZM2G393897 or GRMZM2G168304 or GRMZM2G393897 or GRMZM2G160417 or GRMZM2G393897 or GRMZM2G156620 or GRMZM2G393897 or GRMZM2G477683 or GRMZM2G393897 or GRMZM2G007757 or GRMZM2G393897 or GRMZM2G569948 or GRMZM2G393897 or GRMZM5G894016 or GRMZM2G393897 or GRMZM2G003501 or GRMZM2G393897 or GRMZM2G062718 or GRMZM2G393897 or GRMZM2G409312 or GRMZM2G393897 or GRMZM2G022563 or GRMZM2G393897 or GRMZM2G124335 or GRMZM2G393897 or GRMZM2G445602 or GRMZM2G393897 or GRMZM2G164974 or GRMZM2G393897 or GRMZM2G149636 or GRMZM2G393897 or GRMZM2G003138 or GRMZM2G393897 or GRMZM2G063024 or GRMZM2G393897 or GRMZM2G380650 or GRMZM2G393897 or GRMZM2G167438 or GRMZM2G108894 or GRMZM2G072205 or GRMZM2G108894 or GRMZM2G135498 or GRMZM2G108894 or GRMZM2G168304 or GRMZM2G108894 or GRMZM2G160417 or GRMZM2G108894 or GRMZM2G156620 or GRMZM2G108894 or GRMZM2G477683 or GRMZM2G108894 or GRMZM2G007757 or GRMZM2G108894 or GRMZM2G569948 or GRMZM2G108894 or GRMZM5G894016 or GRMZM2G108894 or GRMZM2G003501 or GRMZM2G108894 or GRMZM2G062718 or GRMZM2G108894 or GRMZM2G409312 or GRMZM2G108894 or GRMZM2G022563 or GRMZM2G108894 or GRMZM2G124335 or GRMZM2G108894 or GRMZM2G445602 or GRMZM2G108894 or GRMZM2G164974 or GRMZM2G108894 or GRMZM2G149636 or GRMZM2G108894 or GRMZM2G003138 or GRMZM2G108894 or GRMZM2G063024 or GRMZM2G108894 or GRMZM2G380650 or GRMZM2G108894 or GRMZM2G167438 or GRMZM2G072205 or GRMZM2G135498 or GRMZM2G072205 or GRMZM2G168304 or GRMZM2G072205 or GRMZM2G160417 or GRMZM2G072205 or GRMZM2G156620 or GRMZM2G072205 or GRMZM2G477683 or GRMZM2G072205 or GRMZM2G007757 or GRMZM2G072205 or GRMZM2G569948 or GRMZM2G072205 or GRMZM5G894016 or GRMZM2G072205 or GRMZM2G003501 or GRMZM2G072205 or GRMZM2G062718 or GRMZM2G072205 or GRMZM2G409312 or GRMZM2G072205 or GRMZM2G022563 or GRMZM2G072205 or GRMZM2G124335 or GRMZM2G072205 or GRMZM2G445602 or GRMZM2G072205 or GRMZM2G164974 or GRMZM2G072205 or GRMZM2G149636 or GRMZM2G072205 or GRMZM2G003138 or GRMZM2G072205 or GRMZM2G063024 or GRMZM2G072205 or GRMZM2G380650 or GRMZM2G072205 or GRMZM2G167438 or GRMZM2G135498 or GRMZM2G168304 or GRMZM2G135498 or GRMZM2G160417 or GRMZM2G135498 or GRMZM2G156620 or GRMZM2G135498 or GRMZM2G477683 or GRMZM2G135498 or GRMZM2G007757 or GRMZM2G135498 or GRMZM2G569948 or GRMZM2G135498 or GRMZM5G894016 or GRMZM2G135498 or GRMZM2G003501 or GRMZM2G135498 or GRMZM2G062718 or GRMZM2G135498 or GRMZM2G409312 or GRMZM2G135498 or GRMZM2G022563 or GRMZM2G135498 or GRMZM2G124335 or GRMZM2G135498 or GRMZM2G445602 or GRMZM2G135498 or GRMZM2G164974 or GRMZM2G135498 or GRMZM2G149636 or GRMZM2G135498 or GRMZM2G003138 or GRMZM2G135498 or GRMZM2G063024 or GRMZM2G135498 or GRMZM2G380650 or GRMZM2G135498 or GRMZM2G167438 or GRMZM2G168304 or GRMZM2G160417 or GRMZM2G168304 or GRMZM2G156620 or GRMZM2G168304 or GRMZM2G477683 or GRMZM2G168304 or GRMZM2G007757 or GRMZM2G168304 or GRMZM2G569948 or GRMZM2G168304 or GRMZM5G894016 or GRMZM2G168304 or GRMZM2G003501 or GRMZM2G168304 or GRMZM2G062718 or GRMZM2G168304 or GRMZM2G409312 or GRMZM2G168304 or GRMZM2G022563 or GRMZM2G168304 or GRMZM2G124335 or GRMZM2G168304 or GRMZM2G445602 or GRMZM2G168304 or GRMZM2G164974 or GRMZM2G168304 or GRMZM2G149636 or GRMZM2G168304 or GRMZM2G003138 or GRMZM2G168304 or GRMZM2G063024 or GRMZM2G168304 or GRMZM2G380650 or GRMZM2G168304 or GRMZM2G167438 or GRMZM2G160417 or GRMZM2G156620 or GRMZM2G160417 or GRMZM2G477683 or GRMZM2G160417 or GRMZM2G007757 or GRMZM2G160417 or GRMZM2G569948 or GRMZM2G160417 or GRMZM5G894016 or GRMZM2G160417 or GRMZM2G003501 or GRMZM2G160417 or GRMZM2G062718 or GRMZM2G160417 or GRMZM2G409312 or GRMZM2G160417 or GRMZM2G022563 or GRMZM2G160417 or GRMZM2G124335 or GRMZM2G160417 or GRMZM2G445602 or GRMZM2G160417 or GRMZM2G164974 or GRMZM2G160417 or GRMZM2G149636 or GRMZM2G160417 or GRMZM2G003138 or GRMZM2G160417 or GRMZM2G063024 or GRMZM2G160417 or GRMZM2G380650 or GRMZM2G160417 or GRMZM2G167438 or GRMZM2G156620 or GRMZM2G477683 or GRMZM2G156620 or GRMZM2G007757 or GRMZM2G156620 or GRMZM2G569948 or GRMZM2G156620 or GRMZM5G894016 or GRMZM2G156620 or GRMZM2G003501 or GRMZM2G156620 or GRMZM2G062718 or GRMZM2G156620 or GRMZM2G409312 or GRMZM2G156620 or GRMZM2G022563 or GRMZM2G156620 or GRMZM2G124335 or GRMZM2G156620 or GRMZM2G445602 or GRMZM2G156620 or GRMZM2G164974 or GRMZM2G156620 or GRMZM2G149636 or GRMZM2G156620 or GRMZM2G003138 or GRMZM2G156620 or GRMZM2G063024 or GRMZM2G156620 or GRMZM2G380650 or GRMZM2G156620 or GRMZM2G167438 or GRMZM2G477683 or GRMZM2G007757 or GRMZM2G477683 or GRMZM2G569948 or GRMZM2G477683 or GRMZM5G894016 or GRMZM2G477683 or GRMZM2G003501 or GRMZM2G477683 or GRMZM2G062718 or GRMZM2G477683 or GRMZM2G409312 or GRMZM2G477683 or GRMZM2G022563 or GRMZM2G477683 or GRMZM2G124335 or GRMZM2G477683 or GRMZM2G445602 or GRMZM2G477683 or GRMZM2G164974 or GRMZM2G477683 or GRMZM2G149636 or GRMZM2G477683 or GRMZM2G003138 or GRMZM2G477683 or GRMZM2G063024 or GRMZM2G477683 or GRMZM2G380650 or GRMZM2G477683 or GRMZM2G167438 or GRMZM2G007757 or GRMZM2G569948 or GRMZM2G007757 or GRMZM5G894016 or GRMZM2G007757 or GRMZM2G003501 or GRMZM2G007757 or GRMZM2G062718 or GRMZM2G007757 or GRMZM2G409312 or GRMZM2G007757 or GRMZM2G022563 or GRMZM2G007757 or GRMZM2G124335 or GRMZM2G007757 or GRMZM2G445602 or GRMZM2G007757 or GRMZM2G164974 or GRMZM2G007757 or GRMZM2G149636 or GRMZM2G007757 or GRMZM2G003138 or GRMZM2G007757 or GRMZM2G063024 or GRMZM2G007757 or GRMZM2G380650 or GRMZM2G007757 or GRMZM2G167438 or GRMZM2G569948 or GRMZM5G894016 or GRMZM2G569948 or GRMZM2G003501 or GRMZM2G569948 or GRMZM2G062718 or GRMZM2G569948 or GRMZM2G409312 or GRMZM2G569948 or GRMZM2G022563 or GRMZM2G569948 or GRMZM2G124335 or GRMZM2G569948 or GRMZM2G445602 or GRMZM2G569948 or GRMZM2G164974 or GRMZM2G569948 or GRMZM2G149636 or GRMZM2G569948 or GRMZM2G003138 or GRMZM2G569948 or GRMZM2G063024 or GRMZM2G569948 or GRMZM2G380650 or GRMZM2G569948 or GRMZM2G167438 or GRMZM5G894016 or GRMZM2G003501 or GRMZM5G894016 or GRMZM2G062718 or GRMZM5G894016 or GRMZM2G409312 or GRMZM5G894016 or GRMZM2G022563 or GRMZM5G894016 or GRMZM2G124335 or GRMZM5G894016 or GRMZM2G445602 or GRMZM5G894016 or GRMZM2G164974 or GRMZM5G894016 or GRMZM2G149636 or GRMZM5G894016 or GRMZM2G003138 or GRMZM5G894016 or GRMZM2G063024 or GRMZM5G894016 or GRMZM2G380650 or GRMZM5G894016 or GRMZM2G167438 or GRMZM2G003501 or GRMZM2G062718 or GRMZM2G003501 or GRMZM2G409312 or GRMZM2G003501 or GRMZM2G022563 or GRMZM2G003501 or GRMZM2G124335 or GRMZM2G003501 or GRMZM2G445602 or GRMZM2G003501 or GRMZM2G164974 or GRMZM2G003501 or GRMZM2G149636 or GRMZM2G003501 or GRMZM2G003138 or GRMZM2G003501 or GRMZM2G063024 or GRMZM2G003501 or GRMZM2G380650 or GRMZM2G003501 or GRMZM2G167438 or GRMZM2G062718 or GRMZM2G409312 or GRMZM2G062718 or GRMZM2G022563 or GRMZM2G062718 or GRMZM2G124335 or GRMZM2G062718 or GRMZM2G445602 or GRMZM2G062718 or GRMZM2G164974 or GRMZM2G062718 or GRMZM2G149636 or GRMZM2G062718 or GRMZM2G003138 or GRMZM2G062718 or GRMZM2G063024 or GRMZM2G062718 or GRMZM2G380650 or GRMZM2G062718 or GRMZM2G167438 or GRMZM2G409312 or GRMZM2G022563 or GRMZM2G409312 or GRMZM2G124335 or GRMZM2G409312 or GRMZM2G445602 or GRMZM2G409312 or GRMZM2G164974 or GRMZM2G409312 or GRMZM2G149636 or GRMZM2G409312 or GRMZM2G003138 or GRMZM2G409312 or GRMZM2G063024 or GRMZM2G409312 or GRMZM2G380650 or GRMZM2G409312 or GRMZM2G167438 or GRMZM2G022563 or GRMZM2G124335 or GRMZM2G022563 or GRMZM2G445602 or GRMZM2G022563 or GRMZM2G164974 or GRMZM2G022563 or GRMZM2G149636 or GRMZM2G022563 or GRMZM2G003138 or GRMZM2G022563 or GRMZM2G063024 or GRMZM2G022563 or GRMZM2G380650 or GRMZM2G022563 or GRMZM2G167438 or GRMZM2G124335 or GRMZM2G445602 or GRMZM2G124335 or GRMZM2G164974 or GRMZM2G124335 or GRMZM2G149636 or GRMZM2G124335 or GRMZM2G003138 or GRMZM2G124335 or GRMZM2G063024 or GRMZM2G124335 or GRMZM2G380650 or GRMZM2G124335 or GRMZM2G167438 or GRMZM2G445602 or GRMZM2G164974 or GRMZM2G445602 or GRMZM2G149636 or GRMZM2G445602 or GRMZM2G003138 or GRMZM2G445602 or GRMZM2G063024 or GRMZM2G445602 or GRMZM2G380650 or GRMZM2G445602 or GRMZM2G167438 or GRMZM2G164974 or GRMZM2G149636 or GRMZM2G164974 or GRMZM2G003138 or GRMZM2G164974 or GRMZM2G063024 or GRMZM2G164974 or GRMZM2G380650 or GRMZM2G164974 or GRMZM2G167438 or GRMZM2G149636 or GRMZM2G003138 or GRMZM2G149636 or GRMZM2G063024 or GRMZM2G149636 or GRMZM2G380650 or GRMZM2G149636 or GRMZM2G167438 or GRMZM2G003138 or GRMZM2G063024 or GRMZM2G003138 or GRMZM2G380650 or GRMZM2G003138 or GRMZM2G167438 or GRMZM2G063024 or GRMZM2G380650 or GRMZM2G063024 or GRMZM2G167438 or GRMZM2G380650 or GRMZM2G167438